One subsystem of Psychrobacter_sp_A1_bc48_testmultiplegenomes (TheMEMOLab/SalmonMicrobialGenomeAtlas_SMGA), a genome-scale metabolic model of an organism or community that the file does not name: 152 reactions and 26 genes (part 1 of 2).

- 1,2-Diacyl-sn-glycerol (didodecanoyl, n-C12:0) + ATP => ADP + H+ + 1,2-didodecanoyl-sn-glycerol 3-phosphate in the cytosol. diacylglycerol kinase (n-C12:0), encoded by Psychrobacter_sp._A1_bc48__testmultiplegenomes.RAST.CDS.1790 or Psychrobacter_sp._A1_bc48__testmultiplegenomes.RAST.CDS.1038 or Psychrobacter_sp._A1_bc48__testmultiplegenomes.RAST.CDS.3014.
- CTP + H+ + 1,2-didodecanoyl-sn-glycerol 3-phosphate => CDP-1,2-didodecanoylglycerol + Diphosphate in the cytosol. CDP-diacylglycerol synthetase (n-C12:0) (EC 2.7.7.41), encoded by Psychrobacter_sp._A1_bc48__testmultiplegenomes.RAST.CDS.976 or Psychrobacter_sp._A1_bc48__testmultiplegenomes.RAST.CDS.2460.
- CDP-1,2-didodecanoylglycerol + Glycerol 3-phosphate => CMP + H+ + Phosphatidylglycerophosphate (didodecanoyl, n-C12:0) in the cytosol. Phosphatidylglycerol synthase (n-C12:0) (EC 2.7.8.5), encoded by Psychrobacter_sp._A1_bc48__testmultiplegenomes.RAST.CDS.497.
- H2O + Phosphatidylglycerophosphate (didodecanoyl, n-C12:0) => Phosphatidylglycerol (didodecanoyl, n-C12:0) + phosphate in the cytosol. phosphatidylglycerol phosphate phosphatase (n-C14:0) (EC 3.1.3.27), encoded by Psychrobacter_sp._A1_bc48__testmultiplegenomes.RAST.CDS.89.
- CDP-1,2-didodecanoylglycerol + L-serine => CMP + H+ + phosphatidylserine (didodecanoyl, n-C12:0) in the cytosol. Phosphatidylserine syntase (n-C12:0) (EC 2.7.8.8), encoded by Psychrobacter_sp._A1_bc48__testmultiplegenomes.RAST.CDS.917.
- H+ + phosphatidylserine (didodecanoyl, n-C12:0) => CO2 + phosphatidylethanolamine (didodecanoyl, n-C12:0) in the cytosol. Phosphatidylserine decarboxylase (n-C12:0) (EC 4.1.1.65), encoded by Psychrobacter_sp._A1_bc48__testmultiplegenomes.RAST.CDS.3005.
- 1,2-Diacyl-sn-glycerol (ditetradecanoyl, n-C14:0) + ATP => ADP + H+ + 1,2-ditetradecanoyl-sn-glycerol 3-phosphate in the cytosol. diacylglycerol kinase (n-C14:0), encoded by Psychrobacter_sp._A1_bc48__testmultiplegenomes.RAST.CDS.3014 or Psychrobacter_sp._A1_bc48__testmultiplegenomes.RAST.CDS.1038 or Psychrobacter_sp._A1_bc48__testmultiplegenomes.RAST.CDS.1790.
- CTP + H+ + 1,2-ditetradecanoyl-sn-glycerol 3-phosphate => CDP-1,2-ditetradecanoylglycerol + Diphosphate in the cytosol. CDP-diacylglycerol synthetase (n-C14:0) (EC 2.7.7.41), encoded by Psychrobacter_sp._A1_bc48__testmultiplegenomes.RAST.CDS.976 or Psychrobacter_sp._A1_bc48__testmultiplegenomes.RAST.CDS.2460.
- CDP-1,2-ditetradecanoylglycerol + Glycerol 3-phosphate => CMP + H+ + Phosphatidylglycerophosphate (ditetradecanoyl, n-C14:0) in the cytosol. Phosphatidylglycerol synthase (n-C14:0), encoded by Psychrobacter_sp._A1_bc48__testmultiplegenomes.RAST.CDS.497.
- H2O + Phosphatidylglycerophosphate (ditetradecanoyl, n-C14:0) => Phosphatidylglycerol (ditetradecanoyl, n-C14:0) + phosphate in the cytosol. phosphatidylglycerol phosphate phosphatase (n-C14:0), encoded by Psychrobacter_sp._A1_bc48__testmultiplegenomes.RAST.CDS.89.
- CDP-1,2-ditetradecanoylglycerol + L-serine => CMP + H+ + phosphatidylserine (ditetradecanoyl, n-C14:0) in the cytosol. Phosphatidylserine syntase (n-C14:0), encoded by Psychrobacter_sp._A1_bc48__testmultiplegenomes.RAST.CDS.917.
- H+ + phosphatidylserine (ditetradecanoyl, n-C14:0) => CO2 + phosphatidylethanolamine (ditetradecanoyl, n-C14:0) in the cytosol. Phosphatidylserine decarboxylase (n-C14:0), encoded by Psychrobacter_sp._A1_bc48__testmultiplegenomes.RAST.CDS.3005.
- 1,2-Diacyl-sn-glycerol (ditetradec-7-enoyl, n-C14:1) + ATP => ADP + H+ + 1,2-ditetradec-7-enoyl-sn-glycerol 3-phosphate in the cytosol. diacylglycerol kinase (n-C14:1), encoded by Psychrobacter_sp._A1_bc48__testmultiplegenomes.RAST.CDS.3014 or Psychrobacter_sp._A1_bc48__testmultiplegenomes.RAST.CDS.1038 or Psychrobacter_sp._A1_bc48__testmultiplegenomes.RAST.CDS.1790.
- CTP + H+ + 1,2-ditetradec-7-enoyl-sn-glycerol 3-phosphate => CDP-1,2-ditetradec-7-enoylglycerol + Diphosphate in the cytosol. CDP-diacylglycerol synthetase (n-C14:1) (EC 2.7.7.41), encoded by Psychrobacter_sp._A1_bc48__testmultiplegenomes.RAST.CDS.976 or Psychrobacter_sp._A1_bc48__testmultiplegenomes.RAST.CDS.2460.
- CDP-1,2-ditetradec-7-enoylglycerol + Glycerol 3-phosphate => CMP + H+ + Phosphatidylglycerophosphate (ditetradec-7-enoyl, n-C14:1) in the cytosol. Phosphatidylglycerol synthase (n-C14:1), encoded by Psychrobacter_sp._A1_bc48__testmultiplegenomes.RAST.CDS.497.
- H2O + Phosphatidylglycerophosphate (ditetradec-7-enoyl, n-C14:1) => Phosphatidylglycerol (ditetradec-7-enoyl, n-C14:1) + phosphate in the cytosol. phosphatidylglycerol phosphate phosphatase (n-C14:1), encoded by Psychrobacter_sp._A1_bc48__testmultiplegenomes.RAST.CDS.89.
- CDP-1,2-ditetradec-7-enoylglycerol + L-serine => CMP + H+ + phosphatidylserine (ditetradec-7-enoyl, n-C14:1) in the cytosol. Phosphatidylserine syntase (n-C14:1), encoded by Psychrobacter_sp._A1_bc48__testmultiplegenomes.RAST.CDS.917.
- H+ + phosphatidylserine (ditetradec-7-enoyl, n-C14:1) => CO2 + phosphatidylethanolamine (ditetradec-7-enoyl, n-C14:1) in the cytosol. Phosphatidylserine decarboxylase (n-C14:1), encoded by Psychrobacter_sp._A1_bc48__testmultiplegenomes.RAST.CDS.3005.
- 1,2-Diacyl-sn-glycerol (dihexadecanoyl, n-C16:0) + ATP => ADP + H+ + 1,2-dihexadecanoyl-sn-glycerol 3-phosphate in the cytosol. diacylglycerol kinase (n-C16:0) (EC 2.7.1.107), encoded by Psychrobacter_sp._A1_bc48__testmultiplegenomes.RAST.CDS.1038 or Psychrobacter_sp._A1_bc48__testmultiplegenomes.RAST.CDS.3014 or Psychrobacter_sp._A1_bc48__testmultiplegenomes.RAST.CDS.1790.
- CTP + H+ + 1,2-dihexadecanoyl-sn-glycerol 3-phosphate => CDP-1,2-dihexadecanoylglycerol + Diphosphate in the cytosol. CDP-diacylglycerol synthetase (n-C16:0) (EC 2.7.7.41), encoded by Psychrobacter_sp._A1_bc48__testmultiplegenomes.RAST.CDS.2460 or Psychrobacter_sp._A1_bc48__testmultiplegenomes.RAST.CDS.976.
- CDP-1,2-dihexadecanoylglycerol + Glycerol 3-phosphate => CMP + H+ + Phosphatidylglycerophosphate (dihexadecanoyl, n-C16:0) in the cytosol. Phosphatidylglycerol synthase (n-C16:0) (EC 2.7.8.5), encoded by Psychrobacter_sp._A1_bc48__testmultiplegenomes.RAST.CDS.497.
- H2O + Phosphatidylglycerophosphate (dihexadecanoyl, n-C16:0) => Phosphatidylglycerol (dihexadecanoyl, n-C16:0) + phosphate in the cytosol. phosphatidylglycerol phosphate phosphatase (n-C16:0) (EC 3.1.3.27), encoded by Psychrobacter_sp._A1_bc48__testmultiplegenomes.RAST.CDS.89.
- CDP-1,2-dihexadecanoylglycerol + L-serine => CMP + H+ + phosphatidylserine (dihexadecanoyl, n-C16:0) in the cytosol. Phosphatidylserine syntase (n-C16:0) (EC 2.7.8.8), encoded by Psychrobacter_sp._A1_bc48__testmultiplegenomes.RAST.CDS.917.
- H+ + phosphatidylserine (dihexadecanoyl, n-C16:0) => CO2 + phosphatidylethanolamine (dihexadecanoyl, n-C16:0) in the cytosol. Phosphatidylserine decarboxylase (n-C16:0) (EC 4.1.1.65), encoded by Psychrobacter_sp._A1_bc48__testmultiplegenomes.RAST.CDS.3005.
- 1,2-Diacyl-sn-glycerol (dihexadec-9-enoyl, n-C16:1) + ATP => ADP + H+ + 1,2-dihexadec-9-enoyl-sn-glycerol 3-phosphate in the cytosol. diacylglycerol kinase (n-C16:1), encoded by Psychrobacter_sp._A1_bc48__testmultiplegenomes.RAST.CDS.1790 or Psychrobacter_sp._A1_bc48__testmultiplegenomes.RAST.CDS.3014 or Psychrobacter_sp._A1_bc48__testmultiplegenomes.RAST.CDS.1038.
- CTP + H+ + 1,2-dihexadec-9-enoyl-sn-glycerol 3-phosphate => CDP-1,2-dihexadec-9-enoylglycerol + Diphosphate in the cytosol. CDP-diacylglycerol synthetase (n-C16:1) (EC 2.7.7.41), encoded by Psychrobacter_sp._A1_bc48__testmultiplegenomes.RAST.CDS.976 or Psychrobacter_sp._A1_bc48__testmultiplegenomes.RAST.CDS.2460.
- CDP-1,2-dihexadec-9-enoylglycerol + Glycerol 3-phosphate => CMP + H+ + Phosphatidylglycerophosphate (dihexadec-9-enoyl, n-C16:1) in the cytosol. Phosphatidylglycerol synthase (n-C16:1) (EC 2.7.8.5), encoded by Psychrobacter_sp._A1_bc48__testmultiplegenomes.RAST.CDS.497.
- H2O + Phosphatidylglycerophosphate (dihexadec-9-enoyl, n-C16:1) => Phosphatidylglycerol (dihexadec-9-enoyl, n-C16:1) + phosphate in the cytosol. phosphatidylglycerol phosphate phosphatase (n-C16:1) (EC 3.1.3.27), encoded by Psychrobacter_sp._A1_bc48__testmultiplegenomes.RAST.CDS.89.
- CDP-1,2-dihexadec-9-enoylglycerol + L-serine => CMP + H+ + phosphatidylserine (dihexadec-9-enoyl, n-C16:1) in the cytosol. Phosphatidylserine syntase (n-C16:1) (EC 2.7.8.8), encoded by Psychrobacter_sp._A1_bc48__testmultiplegenomes.RAST.CDS.917.
- H+ + phosphatidylserine (dihexadec-9-enoyl, n-C16:1) => CO2 + phosphatidylethanolamine (dihexadec-9enoyl, n-C16:1) in the cytosol. Phosphatidylserine decarboxylase (n-C16:1) (EC 4.1.1.65), encoded by Psychrobacter_sp._A1_bc48__testmultiplegenomes.RAST.CDS.3005.
- 1,2-Diacyl-sn-glycerol (dioctadecanoyl, n-C18:0) + ATP => ADP + H+ + 1,2-dioctadecanoyl-sn-glycerol 3-phosphate in the cytosol. diacylglycerol kinase (n-C18:0), encoded by Psychrobacter_sp._A1_bc48__testmultiplegenomes.RAST.CDS.1038 or Psychrobacter_sp._A1_bc48__testmultiplegenomes.RAST.CDS.3014 or Psychrobacter_sp._A1_bc48__testmultiplegenomes.RAST.CDS.1790.
- CTP + H+ + 1,2-dioctadecanoyl-sn-glycerol 3-phosphate => CDP-1,2-dioctadecanoylglycerol + Diphosphate in the cytosol. CDP-diacylglycerol synthetase (n-C18:0) (EC 2.7.7.41), encoded by Psychrobacter_sp._A1_bc48__testmultiplegenomes.RAST.CDS.2460 or Psychrobacter_sp._A1_bc48__testmultiplegenomes.RAST.CDS.976.
- CDP-1,2-dioctadecanoylglycerol + Glycerol 3-phosphate => CMP + H+ + Phosphatidylglycerophosphate (dioctadecanoyl, n-C18:0) in the cytosol. Phosphatidylglycerol synthase (n-C18:0) (EC 2.7.8.5), encoded by Psychrobacter_sp._A1_bc48__testmultiplegenomes.RAST.CDS.497.
- H2O + Phosphatidylglycerophosphate (dioctadecanoyl, n-C18:0) => Phosphatidylglycerol (dioctadecanoyl, n-C18:0) + phosphate in the cytosol. phosphatidylglycerol phosphate phosphatase (n-C18:0) (EC 3.1.3.27), encoded by Psychrobacter_sp._A1_bc48__testmultiplegenomes.RAST.CDS.89.
- 2 Phosphatidylglycerol (dioctadecanoyl, n-C18:0) <=> cardiolipin (tetraoctadecanoyl, n-C18:0) + Glycerol in the cytosol. stearoyl-cardiolipin synthase, no gene assigned.
- ATP + Glycerol => ADP + Glycerol 3-phosphate + H+ in the cytosol. Glycerol Kinase (EC 2.7.1.30), encoded by Psychrobacter_sp._A1_bc48__testmultiplegenomes.RAST.CDS.216 or Psychrobacter_sp._A1_bc48__testmultiplegenomes.RAST.CDS.2162.
- Dodecanoyl-ACP (n-C12:0ACP) + Glycerol 3-phosphate => 1-acyl-sn-glycerol 3-phosphate(2-) + acyl carrier protein in the cytosol. glycerol-3-phosphate acyltransferase (C12:0) (EC 2.3.1.15), encoded by Psychrobacter_sp._A1_bc48__testmultiplegenomes.RAST.CDS.416 or Psychrobacter_sp._A1_bc48__testmultiplegenomes.RAST.CDS.877.
- 1-acyl-sn-glycerol 3-phosphate(2-) + H2O => laurate + Glycerol 3-phosphate + H+ in the cytosol. Lysophospholipase L1 (2-acylglycerophosphotidate, n-C12:0), encoded by Psychrobacter_sp._A1_bc48__testmultiplegenomes.RAST.CDS.2480 or Psychrobacter_sp._A1_bc48__testmultiplegenomes.RAST.CDS.2338.
- Glycerol 3-phosphate + Myristoyl-ACP (n-C14:0ACP) => 1-tetradecanoyl-sn-glycerol 3-phosphate + acyl carrier protein in the cytosol. glycerol-3-phosphate acyltransferase (C14:0) (EC 2.3.1.15), encoded by Psychrobacter_sp._A1_bc48__testmultiplegenomes.RAST.CDS.416.
- 1-tetradecanoyl-sn-glycerol 3-phosphate + Myristoyl-ACP (n-C14:0ACP) => acyl carrier protein + 1,2-ditetradecanoyl-sn-glycerol 3-phosphate in the cytosol. 1-tetradecanoyl-sn-glycerol 3-phosphate O-acyltransferase (n-C14:0) (EC 2.3.1.51), encoded by Psychrobacter_sp._A1_bc48__testmultiplegenomes.RAST.CDS.722.
- CoA + Palmitoyl-ACP (n-C16:0ACP) <=> acyl carrier protein + Palmitoyl-CoA (n-C16:0CoA) in the cytosol. hexadecanoyl-ACP[acyl-carrier-protein] transferase, encoded by Psychrobacter_sp._A1_bc48__testmultiplegenomes.RAST.CDS.875.
- CoA + Octadecanoyl-ACP (n-C18:0ACP) <=> acyl carrier protein + Stearoyl-CoA (n-C18:0CoA) in the cytosol. stearyl-ACP[acyl-carrier-protein] transferase, encoded by Psychrobacter_sp._A1_bc48__testmultiplegenomes.RAST.CDS.875.
- CoA + Myristoyl-ACP (n-C14:0ACP) <=> acyl carrier protein + Tetradecanoyl-CoA (n-C14:0CoA) in the cytosol. tetradecanoyl-ACP[acyl-carrier-protein] transferase, encoded by Psychrobacter_sp._A1_bc48__testmultiplegenomes.RAST.CDS.875.
- 1-tetradecanoyl-sn-glycerol 3-phosphate + H2O => Glycerol 3-phosphate + H+ + tetradecanoate (n-C14:0) in the cytosol. Lysophospholipase L1 (2-acylglycerophosphotidate, n-C14:0), encoded by Psychrobacter_sp._A1_bc48__testmultiplegenomes.RAST.CDS.2480 or Psychrobacter_sp._A1_bc48__testmultiplegenomes.RAST.CDS.2338.
- Glycerol 3-phosphate + cis-tetradec-7-enoyl-[acyl-carrier protein] (n-C14:1) => 1-tetradec-7-enoyl-sn-glycerol 3-phosphate + acyl carrier protein in the cytosol. glycerol-3-phosphate acyltransferase (C14:1) (EC 2.3.1.15), encoded by Psychrobacter_sp._A1_bc48__testmultiplegenomes.RAST.CDS.416 or Psychrobacter_sp._A1_bc48__testmultiplegenomes.RAST.CDS.877.
- 1-tetradec-7-enoyl-sn-glycerol 3-phosphate + H2O => Glycerol 3-phosphate + H+ + tetradecenoate (n-C14:1) in the cytosol. Lysophospholipase L1 (2-acylglycerophosphotidate, n-C14:1), encoded by Psychrobacter_sp._A1_bc48__testmultiplegenomes.RAST.CDS.2338 or Psychrobacter_sp._A1_bc48__testmultiplegenomes.RAST.CDS.2480.
- Glycerol 3-phosphate + Palmitoyl-ACP (n-C16:0ACP) => 1-hexadecanoyl-sn-glycerol 3-phosphate + acyl carrier protein in the cytosol. glycerol-3-phosphate acyltransferase (C16:0) (EC 2.3.1.15), encoded by Psychrobacter_sp._A1_bc48__testmultiplegenomes.RAST.CDS.416 or Psychrobacter_sp._A1_bc48__testmultiplegenomes.RAST.CDS.877.
- 1-hexadecanoyl-sn-glycerol 3-phosphate + H2O => Glycerol 3-phosphate + H+ + Hexadecanoate (n-C16:0) in the cytosol. Lysophospholipase L1 (2-acylglycerophosphotidate, n-C16:0), encoded by Psychrobacter_sp._A1_bc48__testmultiplegenomes.RAST.CDS.2338 or Psychrobacter_sp._A1_bc48__testmultiplegenomes.RAST.CDS.2480.
- Glycerol 3-phosphate + cis-hexadec-9-enoyl-[acyl-carrier protein] (n-C16:1) => 1-hexadec-9-enoyl-sn-glycerol 3-phosphate + acyl carrier protein in the cytosol. glycerol-3-phosphate acyltransferase (C16:1) (EC 2.3.1.15), encoded by Psychrobacter_sp._A1_bc48__testmultiplegenomes.RAST.CDS.416.
- 1-hexadec-9-enoyl-sn-glycerol 3-phosphate + H2O => Glycerol 3-phosphate + H+ + Hexadecenoate (n-C16:1) in the cytosol. Lysophospholipase L1 (2-acylglycerophosphotidate, n-C16:1), encoded by Psychrobacter_sp._A1_bc48__testmultiplegenomes.RAST.CDS.2338 or Psychrobacter_sp._A1_bc48__testmultiplegenomes.RAST.CDS.2480.
- Glycerol 3-phosphate + Octadecanoyl-ACP (n-C18:0ACP) => 1-octadecanoyl-sn-glycerol 3-phosphate + acyl carrier protein in the cytosol. glycerol-3-phosphate acyltransferase (C18:0) (EC 2.3.1.15), encoded by Psychrobacter_sp._A1_bc48__testmultiplegenomes.RAST.CDS.416.
- 1-octadecanoyl-sn-glycerol 3-phosphate + Octadecanoyl-ACP (n-C18:0ACP) => acyl carrier protein + 1,2-dioctadecanoyl-sn-glycerol 3-phosphate in the cytosol. 1-octadecanoyl-sn-glycerol 3-phosphate O-acyltransferase (n-C18:0) (EC 2.3.1.51), no gene assigned.
- H2O + 1,2-dioctadecanoyl-sn-glycerol 3-phosphate => 2-octadecanoyl-sn-glycerol 3-phosphate + octadecanoate (n-C18:0) in the cytosol. Phospholipase A1 (phosphatidate, n-C18:0), encoded by Psychrobacter_sp._A1_bc48__testmultiplegenomes.RAST.CDS.568.
- 2-octadecanoyl-sn-glycerol 3-phosphate + H2O => Glycerol 3-phosphate + 2 H+ + octadecanoate (n-C18:0) in the cytosol. Lysophospholipase L2 (2-acylglycerophosphotidate, n-C18:0) (EC 3.1.1.5), encoded by Psychrobacter_sp._A1_bc48__testmultiplegenomes.RAST.CDS.2480 or Psychrobacter_sp._A1_bc48__testmultiplegenomes.RAST.CDS.2338.
- Glycerol 3-phosphate + cis-octadec-11-enoyl-[acyl-carrier protein] (n-C18:1) => 1-octadec-11-enoyl-sn-glycerol 3-phosphate + acyl carrier protein in the cytosol. glycerol-3-phosphate acyltransferase (C18:1) (EC 2.3.1.15), encoded by Psychrobacter_sp._A1_bc48__testmultiplegenomes.RAST.CDS.416.
- 1-octadec-11-enoyl-sn-glycerol 3-phosphate + cis-octadec-11-enoyl-[acyl-carrier protein] (n-C18:1) => acyl carrier protein + 1,2-dioctadec-11-enoyl-sn-glycerol 3-phosphate in the cytosol. 1-octadec-7-enoyl-sn-glycerol 3-phosphate O-acyltransferase (n-C18:1) (EC 2.3.1.51), encoded by Psychrobacter_sp._A1_bc48__testmultiplegenomes.RAST.CDS.722.
- CTP + H+ + 1,2-dioctadec-11-enoyl-sn-glycerol 3-phosphate => CDP-1,2-dioctadec-11-enoylglycerol + Diphosphate in the cytosol. CDP-diacylglycerol synthetase (n-C18:1) (EC 2.7.7.41), encoded by Psychrobacter_sp._A1_bc48__testmultiplegenomes.RAST.CDS.976 or Psychrobacter_sp._A1_bc48__testmultiplegenomes.RAST.CDS.2460.
- CDP-1,2-dioctadec-11-enoylglycerol + Glycerol 3-phosphate => CMP + H+ + Phosphatidylglycerophosphate (dioctadec-11-enoyl, n-C18:1) in the cytosol. Phosphatidylglycerol synthase (n-C18:1) (EC 2.7.8.5), encoded by Psychrobacter_sp._A1_bc48__testmultiplegenomes.RAST.CDS.497.
- H2O + Phosphatidylglycerophosphate (dioctadec-11-enoyl, n-C18:1) => Phosphatidylglycerol (dioctadec-11-enoyl, n-C18:1) + phosphate in the cytosol. phosphatidylglycerol phosphate phosphatase (n-C18:1) (EC 3.1.3.27), encoded by Psychrobacter_sp._A1_bc48__testmultiplegenomes.RAST.CDS.89.
- CDP-1,2-dioctadec-11-enoylglycerol + L-serine => CMP + H+ + phosphatidylserine (dioctadec-11-enoyl, n-C18:1) in the cytosol. Phosphatidylserine syntase (n-C18:1) (EC 2.7.8.8), encoded by Psychrobacter_sp._A1_bc48__testmultiplegenomes.RAST.CDS.917.
- H+ + phosphatidylserine (dioctadec-11-enoyl, n-C18:1) => CO2 + phosphatidylethanolamine (dioctadec-11-enoyl, n-C18:1) in the cytosol. Phosphatidylserine decarboxylase (n-C18:1) (EC 4.1.1.65), encoded by Psychrobacter_sp._A1_bc48__testmultiplegenomes.RAST.CDS.3005.
- 1-octadec-11-enoyl-sn-glycerol 3-phosphate + H2O => Glycerol 3-phosphate + H+ + octadecenoate (n-C18:1) in the cytosol. Lysophospholipase L1 (2-acylglycerophosphotidate, n-C18:1), encoded by Psychrobacter_sp._A1_bc48__testmultiplegenomes.RAST.CDS.2338 or Psychrobacter_sp._A1_bc48__testmultiplegenomes.RAST.CDS.2480.
- fa4coa,Anteiso-C15:0 CoA Anteisopentadecanoyl-CoA + Glycerol 3-phosphate + H+ => 1-anteisopentadecanoyl-sn-glycerol 3-phosphate (12-methyl-tetradecanoyl, anteiso-C15) + CoA in the cytosol. anteisopentadecanoyl-glycerol-3-phosphate O-acyltransferase, encoded by Psychrobacter_sp._A1_bc48__testmultiplegenomes.RAST.CDS.416.
- fa12coa,Anteiso-C17:0 CoA Anteisoheptadecanoyl-CoA + Glycerol 3-phosphate => 1-anteisoheptadecanoyl-sn-glycerol 3-phosphate (14-methyl-hexadecanoyl, anteiso-C17) + CoA in the cytosol. anteisoheptadecanoyl-glycerol-3-phosphate O-acyltransferase, encoded by Psychrobacter_sp._A1_bc48__testmultiplegenomes.RAST.CDS.416.
- Glycerol 3-phosphate + H+ + fa1coa,Iso-C14:0 CoA Isotetradecanoyl-CoA => 1-isotetradecanoyl-sn-glycerol 3-phosphate (12-methyl-tridecanoyl, iso-C14) + CoA in the cytosol. isotetradecanoyl-glycerol-3-phosphate O-acyltransferase, encoded by Psychrobacter_sp._A1_bc48__testmultiplegenomes.RAST.CDS.416.
- Glycerol 3-phosphate + H+ + fa3coa,Iso-C15:0 CoA Isopentadecanoyl-CoA => 1-isopentadecanoyl-sn-glycerol 3-phosphate (13-methyl-tetradecanoyl, iso-C15) + CoA in the cytosol. isopentadecanoyl-glycerol-3-phosphate O-acyltransferase, encoded by Psychrobacter_sp._A1_bc48__testmultiplegenomes.RAST.CDS.416.
- Glycerol 3-phosphate + H+ + fa6coa,Iso-C16:0 CoA Isohexadecanoyl-CoA => 1-isohexadecanoyl-sn-glycerol 3-phosphate (14-methyl-pentadecanoyl, iso-C16) + CoA in the cytosol. isohexadecanoyl-glycerol-3-phosphate O-acyltransferase, encoded by Psychrobacter_sp._A1_bc48__testmultiplegenomes.RAST.CDS.416.
- Glycerol 3-phosphate + fa11coa, Iso-C17:0 CoA Isoheptadecanoyl-CoA => 1-isoheptadecanoyl-sn-glycerol 3-phosphate (15-methyl-hexadecanoyl, iso-C17) + CoA in the cytosol. isoheptadecanoyl-glycerol-3-phosphate O-acyltransferase, encoded by Psychrobacter_sp._A1_bc48__testmultiplegenomes.RAST.CDS.416.
- Glycerol 3-phosphate + NAD+ <=> Dihydroxyacetone phosphate + H+ + NADH in the cytosol. Glycerol-3-Phosphate Dehydrogenase (NAD) (EC 1.1.1.8, 1.1.1.94), encoded by Psychrobacter_sp._A1_bc48__testmultiplegenomes.RAST.CDS.2101.
- Dihydroxyacetone phosphate + H2O => glycerone + phosphate in the cytosol. Alkaline Phosphatase (EC 3.1.3, 3.1.3.1, 3.1.3.2), encoded by Psychrobacter_sp._A1_bc48__testmultiplegenomes.RAST.CDS.1115 or Psychrobacter_sp._A1_bc48__testmultiplegenomes.RAST.CDS.107.
- Glycerol 3-phosphate + NADP+ => Dihydroxyacetone phosphate + H+ + NADPH in the cytosol. glycerol-3-phosphate dehydrogenase (NADP) (EC 1.1.1.94), encoded by Psychrobacter_sp._A1_bc48__testmultiplegenomes.RAST.CDS.2101.
- Glycerol 3-phosphate + Ubiquinone-8 => Dihydroxyacetone phosphate + Ubiquinol-8 in the cytosol. glycerol-3-phosphate dehydrogenase (ubiquinone-8), encoded by Psychrobacter_sp._A1_bc48__testmultiplegenomes.RAST.CDS.217.
- Glycerol 3-phosphate + Menaquinone 8 => Dihydroxyacetone phosphate + Menaquinol 8 in the cytosol. glycerol-3-phosphate dehydrogenase (menaquinone-8), encoded by Psychrobacter_sp._A1_bc48__testmultiplegenomes.RAST.CDS.217.
- 2-Demethylmenaquinone 8 + Glycerol 3-phosphate => 2-Demethylmenaquinol 8 + Dihydroxyacetone phosphate in the cytosol. glycerol-3-phosphate dehydrogenase (demethylmenaquinone-8) (EC 1.1.99.5), encoded by Psychrobacter_sp._A1_bc48__testmultiplegenomes.RAST.CDS.217.
- FAD + Glycerol 3-phosphate => Dihydroxyacetone phosphate + FADH2 in the cytosol. glycerol 3 phosphate dehydrogenase FAD irreversible, encoded by Psychrobacter_sp._A1_bc48__testmultiplegenomes.RAST.CDS.217.
- CDP-1,2-dianteisopentadecanoylglycerol (12-methyl-tetradecanoyl, anteiso-C15) + Glycerol 3-phosphate => CMP + H+ + Phosphatidylglycerophosphate (12-methyl-tetradecanoyl, anteiso-C15) in the cytosol. anteisopentadecanoyl-CDPdiacylglycerolsn-glycerol-3-phosphate 3-phosphatidyltransferase, encoded by Psychrobacter_sp._A1_bc48__testmultiplegenomes.RAST.CDS.497.
- H2O + Phosphatidylglycerophosphate (12-methyl-tetradecanoyl, anteiso-C15) => Phosphatidylglycerol (12-methyl-tetradecanoyl, anteiso-C15) + phosphate in the cytosol. anteisopentadecanoyl-Phosphatidylglycerophosphate phosphohydrolase, encoded by Psychrobacter_sp._A1_bc48__testmultiplegenomes.RAST.CDS.89.
- CDP-1,2-dianteisoheptadecanoylglycerol (14-methyl-hexadecanoyl, anteiso-C17) + Glycerol 3-phosphate => CMP + H+ + Phosphatidylglycerophosphate (14-methyl-hexadecanoyl, anteiso-C17) in the cytosol. anteisoheptadecanoyl-CDPdiacylglycerolsn-glycerol-3-phosphate 3-phosphatidyltransferase, encoded by Psychrobacter_sp._A1_bc48__testmultiplegenomes.RAST.CDS.497.
- H2O + Phosphatidylglycerophosphate (14-methyl-hexadecanoyl, anteiso-C17) => Phosphatidylglycerol (14-methyl-hexadecanoyl, anteiso-C17) + phosphate in the cytosol. anteisoheptadecanoyl-Phosphatidylglycerophosphate phosphohydrolase, encoded by Psychrobacter_sp._A1_bc48__testmultiplegenomes.RAST.CDS.89.
- CDP-1,2-diisotetradecanoylglycerol (12-methyl-tridecanoyl, iso-C14) + Glycerol 3-phosphate => CMP + H+ + Phosphatidylglycerophosphate (12-methyltridecanoyl, iso-C14) in the cytosol. isotetradecanoyl-CDPdiacylglycerolsn-glycerol-3-phosphate 3-phosphatidyltransferase, encoded by Psychrobacter_sp._A1_bc48__testmultiplegenomes.RAST.CDS.497.
- H2O + Phosphatidylglycerophosphate (12-methyltridecanoyl, iso-C14) => Phosphatidylglycerol (12-methyltridecanoyl, iso-C14) + phosphate in the cytosol. isotetradecanoyl-Phosphatidylglycerophosphate phosphohydrolase, encoded by Psychrobacter_sp._A1_bc48__testmultiplegenomes.RAST.CDS.89.
- CDP-1,2-diisopentadecanoylglycerol (13-methyl-tetradecanoyl, iso-C15) + Glycerol 3-phosphate => CMP + H+ + Phosphatidylglycerophosphate (13-methyltetradecanoyl, iso-C15) in the cytosol. isopentadecanoyl-CDPdiacylglycerolsn-glycerol-3-phosphate 3-phosphatidyltransferase, encoded by Psychrobacter_sp._A1_bc48__testmultiplegenomes.RAST.CDS.497.

Subsystem: Glycerophospholipid metabolism